A KEGG organism pathway
Organism: Bradyrhizobium japonicum USDA 6 (Prokaryotes > Bacteria > Alphaproteobacteria > Bradyrhizobium)
Projected from a reference pathway through KEGG orthologs, so not all of it need apply to this organism.
Only part of this genome's gene assignments is listed here.

## Reactions
* (3S,6R)-6-Isopropenyl-3-methyl-2-oxo-oxepanone => (5R)-6-Hydroxy-5-isopropenyl-2-methylhexanoate. (3S,6R)-6-Isopropenyl-3-methyl-2-oxo-oxepanone + H2O <=> (5R)-6-Hydroxy-5-isopropenyl-2-methylhexanoate (R06391, EC 3.1.1.83). Catalysed by epsilon-lactone hydrolase: BJ6T_46960.
* (4R,7R)-4-Isopropenyl-7-methyl-2-oxo-oxepanone => (3R)-6-Hydroxy-3-isopropenyl-heptanoate. (4R,7R)-4-Isopropenyl-7-methyl-2-oxo-oxepanone + H2O <=> (3R)-6-Hydroxy-3-isopropenyl-heptanoate (R06390, EC 3.1.1.83). Catalysed by epsilon-lactone hydrolase: BJ6T_46960.
* Perillyl aldehyde => Perillic acid. Perillyl aldehyde + H2O + NAD+ <=> Perillic acid + NADH + H+ (R06366, EC 1.2.1.3). Catalysed by aldehyde dehydrogenase (NAD+): BJ6T_16890, BJ6T_39500, BJ6T_60890, BJ6T_69460.
* (3S,6S)-6-Isopropenyl-3-methyl-2-oxo-oxepanone => (5S)-6-Hydroxy-5-isopropenyl-2-methylhexanoate. (3S,6S)-6-Isopropenyl-3-methyl-2-oxo-oxepanone + H2O <=> (5S)-6-Hydroxy-5-isopropenyl-2-methylhexanoate (R06393, EC 3.1.1.83). Catalysed by epsilon-lactone hydrolase: BJ6T_46960.
* (4S,7R)-4-Isopropenyl-7-methyl-2-oxo-oxepanone => (3S)-6-Hydroxy-3-isopropenyl-heptanoate. (4S,7R)-4-Isopropenyl-7-methyl-2-oxo-oxepanone + H2O <=> (3S)-6-Hydroxy-3-isopropenyl-heptanoate (R06392, EC 3.1.1.83). Catalysed by epsilon-lactone hydrolase: BJ6T_46960.
* (R)-Limonene => Limonene-1,2-epoxide. (R)-Limonene + NADH + Oxygen + H+ <=> Limonene-1,2-epoxide + NAD+ + H2O (R06398, EC 1.14.13.107). Catalysed by limonene 1,2-monooxygenase: BJ6T_09070.
* (S)-Limonene => (4S)-Limonene-1,2-epoxide. (S)-Limonene + NADH + H+ + Oxygen <=> (4S)-Limonene-1,2-epoxide + NAD+ + H2O (R09385, EC 1.14.13.107). Catalysed by limonene 1,2-monooxygenase: BJ6T_09070.
* (S)-Limonene => (4S)-Limonene-1,2-epoxide. (S)-Limonene + NADPH + Oxygen + H+ <=> (4S)-Limonene-1,2-epoxide + NADP+ + H2O (R09389, EC 1.14.13.107). Catalysed by limonene 1,2-monooxygenase: BJ6T_09070.
* (R)-Limonene => Limonene-1,2-epoxide. (R)-Limonene + NADPH + Oxygen + H+ <=> Limonene-1,2-epoxide + NADP+ + H2O (R09393, EC 1.14.13.107). Catalysed by limonene 1,2-monooxygenase: BJ6T_09070.

Name of this pathway: Limonene and pinene degradation - Bradyrhizobium japonicum USDA 6
KEGG pathway bju00903
Class: Metabolism > Metabolism of terpenoids and polyketides
